Monobactam biosynthesis - Achromobacter sp. PD1
KEGG pathway acpd00261
Organism: Achromobacter sp. PD1 (Prokaryotes > Bacteria > Betaproteobacteria > Achromobacter)
Projected from a reference pathway through KEGG orthologs, so not all of it need apply to this organism.
Only part of this genome's gene assignments is listed here.
Class: Metabolism > Biosynthesis of other secondary metabolites

Monobactams are beta-lactam antibiotics containing a monocyclic beta-lactam nucleus, which is structurally different from penicillin and cephalosporin core structures with another fused ring. This diagram shows biosynthesis of nocardicin A, a naturally occurring monobactam, via the pentapeptide formed by condensation of L-4-hydroxyphenylglycine (L-pHPG), L-arginine and L-serine. Other naturally occurring monobactams are also shown but the biosynthetic pathway is not yet fully characterized. Sulfazecin and other 3-aminomonobactamic acid derivatives are derived from serine or threonine, and tabtoxinine-beta-lactam is a phytotoxin. Aztreonam, a synthetic monobactam originally isolated as SQ 26,180 from Chromobacterium violaceum, is the first clinically used monobactam.

Reactions
* Sulfate => Adenylyl sulfate. ATP + Sulfate <=> Diphosphate + Adenylyl sulfate (R00529, EC 2.7.7.4). Catalysed by sulfate adenylyltransferase subunit 2: cysD (ACM1PE_04520).
* Pyruvate + L-Aspartate 4-semialdehyde => (2S,4S)-4-Hydroxy-2,3,4,5-tetrahydrodipicolinate. L-Aspartate 4-semialdehyde + Pyruvate <=> (2S,4S)-4-Hydroxy-2,3,4,5-tetrahydrodipicolinate + H2O (R10147, EC 4.3.3.7). Catalysed by 4-hydroxy-tetrahydrodipicolinate synthase: dapA (ACM1PE_19060).
* (2S,4S)-4-Hydroxy-2,3,4,5-tetrahydrodipicolinate => 2,3,4,5-Tetrahydrodipicolinate. 2,3,4,5-Tetrahydrodipicolinate + NAD+ + H2O <=> (2S,4S)-4-Hydroxy-2,3,4,5-tetrahydrodipicolinate + NADH + H+ (R04198, EC 1.17.1.8). Catalysed by 4-hydroxy-tetrahydrodipicolinate reductase: dapB (ACM1PE_01655).
* (2S,4S)-4-Hydroxy-2,3,4,5-tetrahydrodipicolinate => 2,3,4,5-Tetrahydrodipicolinate. 2,3,4,5-Tetrahydrodipicolinate + NADP+ + H2O <=> (2S,4S)-4-Hydroxy-2,3,4,5-tetrahydrodipicolinate + NADPH + H+ (R04199, EC 1.17.1.8). Catalysed by 4-hydroxy-tetrahydrodipicolinate reductase: dapB.

Other genes on the map
* asd (ACM1PE_06690): aspartate-semialdehyde dehydrogenase [K00133; EC 1.2.1.11]
